# Metabolic pathways - Microbacterium aurantiacum (part 5 of 6)
KEGG pathway mcw01100
Organism: Microbacterium aurantiacum (Prokaryotes > Bacteria > Actinomycetota > Microbacterium)
The steps and any description are KEGG's general ones. This genome's genes are matched to them by orthology.
Only part of this genome's gene assignments is listed here.

Further reactions
* D-Glutamate <=> D-Glutamine. D-Glutamine + H2O <=> D-Glutamate + Ammonia (R01579, EC 3.5.1.2). Catalysed by glutaminase: A8L33_10165, A8L33_13150; phosphoribosylformylglycinamidine synthase subunit PurQ / glutaminase: A8L33_04400.
* 5'-Methylthioadenosine <=> 5'-S-Methyl-5'-thioinosine. 5'-Methylthioadenosine + H2O <=> 5'-S-Methyl-5'-thioinosine + Ammonia (R09660, EC 3.5.4.31). Catalysed by 5-methylthioadenosine/S-adenosylhomocysteine deaminase: A8L33_01835, A8L33_04315.
* Succinate semialdehyde <=> 2,4-Dihydroxyhept-2-enedioate. Succinate semialdehyde + Pyruvate <=> 2,4-Dihydroxyhept-2-enedioate (R01647, EC 4.1.2.52). Catalysed by 4-hydroxy-2-oxoheptanedioate aldolase: A8L33_06995.
* 2-Methylpropanoyl-CoA <=> 2-Methylprop-2-enoyl-CoA. 2-Methylpropanoyl-CoA + Acceptor <=> 2-Methylprop-2-enoyl-CoA + Reduced acceptor (R02661, EC 1.3.8.5, 1.3.8.7). Catalysed by acyl-CoA dehydrogenase: A8L33_04630; short-chain 2-methylacyl-CoA dehydrogenase: A8L33_09690.
* 2-Methylprop-2-enoyl-CoA <=> (S)-3-Hydroxyisobutyryl-CoA. 2-Methylprop-2-enoyl-CoA + H2O <=> (S)-3-Hydroxyisobutyryl-CoA (R04224, EC 4.2.1.17). Catalysed by enoyl-CoA hydratase: A8L33_02120.
* (S)-3-Hydroxyisobutyrate <=> (S)-Methylmalonate semialdehyde. (S)-3-Hydroxyisobutyrate + NAD+ <=> (S)-Methylmalonate semialdehyde + NADH + H+ (R05066, EC 1.1.1.31). Catalysed by 3-hydroxyisobutyrate dehydrogenase: A8L33_02125.
* (S)-Methylmalonate semialdehyde <=> Propanoyl-CoA. (S)-Methylmalonate semialdehyde + CoA + NAD+ <=> Propanoyl-CoA + CO2 + NADH + H+ (R00935, EC 1.2.1.27). Catalysed by malonate-semialdehyde dehydrogenase (acetylating) / methylmalonate-semialdehyde dehydrogenase: A8L33_05425.
* (S)-Methylmalonate semialdehyde <=> L-3-Aminoisobutanoate. L-3-Aminoisobutanoate + 2-Oxoglutarate <=> (S)-Methylmalonate semialdehyde + L-Glutamate (R04188, EC 2.6.1.22). Catalysed by 4-aminobutyrate aminotransferase / (S)-3-amino-2-methylpropionate transaminase / 5-aminovalerate transaminase: A8L33_00215.
* 2-Methylpropanoyl-CoA <=> [Dihydrolipoyllysine-residue (2-methylpropanoyl)transferase] S-(2-methylpropanoyl)dihydrolipoyllysine. 2-Methylpropanoyl-CoA + Enzyme N6-(dihydrolipoyl)lysine <=> CoA + [Dihydrolipoyllysine-residue (2-methylpropanoyl)transferase] S-(2-methylpropanoyl)dihydrolipoyllysine (R02662, EC 2.3.1.168). Catalysed by 2-oxoisovalerate dehydrogenase E2 component (dihydrolipoyl transacylase): A8L33_03055, A8L33_09670.
* 2-Phenylacetamide <=> Phenylacetic acid. 2-Phenylacetamide + H2O <=> Phenylacetic acid + Ammonia (R02540, EC 3.5.1.4). Catalysed by amidase: A8L33_00285, A8L33_04300.
* L-Phenylalanine <=> 2-Phenylacetamide. L-Phenylalanine + Oxygen <=> 2-Phenylacetamide + CO2 (R00698, EC 1.11.1.21). Catalysed by catalase-peroxidase: A8L33_07550.
* Mandelonitrile <=> Prunasin. Prunasin + H2O <=> Mandelonitrile + D-Glucose (R02558, EC 3.2.1.21). Catalysed by beta-glucosidase: A8L33_00880, A8L33_03395, A8L33_04425.
* Prunasin <=> Amygdalin. Prunasin + D-Glucose <=> Amygdalin + H2O (R02985, EC 3.2.1.21). Catalysed by beta-glucosidase: A8L33_00880, A8L33_03395, A8L33_04425.
* Quercetin <=> Isoquercitrin. Isoquercitrin + H2O <=> Quercetin + beta-D-Glucose (R13065, EC 3.2.1.21). Catalysed by beta-glucosidase: A8L33_00880, A8L33_03395, A8L33_04425.
* Ferulate <=> Feruloyl-CoA. Ferulate + CoA + ATP <=> Feruloyl-CoA + Products of ATP breakdown (R05744, EC 6.2.1.34). Catalysed by trans-feruloyl-CoA synthase: A8L33_01980.
* 4-Coumaryl alcohol <=> p-Hydroxyphenyl lignin (R04007, EC 1.11.1.21). Catalysed by catalase-peroxidase: A8L33_07550.
* Coniferyl alcohol <=> Guaiacyl lignin (R02596, EC 1.11.1.21). Catalysed by catalase-peroxidase: A8L33_07550.
* Sinapyl alcohol <=> Syringyl lignin (R03919, EC 1.11.1.21). Catalysed by catalase-peroxidase: A8L33_07550.
* Itaconate <=> Itaconyl-CoA. ATP + Itaconate + CoA <=> ADP + Orthophosphate + Itaconyl-CoA (R02404, EC 6.2.1.5). Catalysed by succinyl-CoA synthetase alpha subunit: A8L33_06860; succinyl-CoA synthetase beta subunit: A8L33_06855.
* D-Fructose 6-phosphate <=> D-Fructose 1,6-bisphosphate. Diphosphate + D-Fructose 6-phosphate <=> Orthophosphate + D-Fructose 1,6-bisphosphate (R00764, EC 2.7.1.90). Catalysed by ATP-dependent phosphofructokinase / diphosphate-dependent phosphofructokinase: A8L33_08300.
* GTP <=> Guanosine 3'-diphosphate 5'-triphosphate. ATP + GTP <=> AMP + Guanosine 3'-diphosphate 5'-triphosphate (R00429, EC 2.7.6.5). Catalysed by GTP diphosphokinase / guanosine-3',5'-bis(diphosphate) 3'-diphosphatase: A8L33_09975; GTP pyrophosphokinase: A8L33_05355.
* Guanosine 3'-diphosphate 5'-triphosphate <=> Guanosine 3',5'-bis(diphosphate). Guanosine 3'-diphosphate 5'-triphosphate + H2O <=> Guanosine 3',5'-bis(diphosphate) + Orthophosphate (R03409, EC 3.6.1.11, 3.6.1.40). Catalysed by exopolyphosphatase / guanosine-5'-triphosphate,3'-diphosphate pyrophosphatase: A8L33_06490.
* Guanosine 3',5'-bis(diphosphate) <=> GDP. Guanosine 3',5'-bis(diphosphate) + H2O <=> GDP + Diphosphate (R00336, EC 3.1.7.2). Catalysed by GTP diphosphokinase / guanosine-3',5'-bis(diphosphate) 3'-diphosphatase: A8L33_09975.
* GDP <=> GTP. GTP + Pyruvate <=> GDP + Phosphoenolpyruvate (R00430, EC 2.7.1.40). Catalysed by pyruvate kinase: A8L33_10235.
* Guanine <=> GMP. GMP + Diphosphate <=> Guanine + 5-Phospho-alpha-D-ribose 1-diphosphate (R01229, EC 2.4.2.8). Catalysed by hypoxanthine phosphoribosyltransferase: A8L33_04835.
* Xanthine <=> Xanthosine 5'-phosphate. Xanthosine 5'-phosphate + Diphosphate <=> Xanthine + 5-Phospho-alpha-D-ribose 1-diphosphate (R02142, EC 2.4.2.8). Catalysed by hypoxanthine phosphoribosyltransferase: A8L33_04835.
* Xanthosine 5'-phosphate <=> Xanthosine. Xanthosine 5'-phosphate + H2O <=> Xanthosine + Orthophosphate (R02719, EC 3.1.3.5). Catalysed by 5'-nucleotidase: A8L33_02145, A8L33_05725; 5'-nucleotidase: A8L33_02740.
* Xanthosine <=> Xanthine. Xanthosine + Orthophosphate <=> Xanthine + alpha-D-Ribose 1-phosphate (R02297, EC 2.4.2.1). Catalysed by purine-nucleoside phosphorylase: A8L33_07290.
* dGTP <=> dGMP. dGTP + H2O <=> dGMP + Diphosphate (R01855, EC 3.6.1.-). Catalysed by XTP/dITP diphosphohydrolase: A8L33_11840.
* dGTP <=> Deoxyguanosine. dGTP + H2O <=> Deoxyguanosine + Triphosphate (R01856, EC 3.1.5.1). Catalysed by dGTPase: A8L33_10720.
* Deoxyguanosine <=> dGMP. dGMP + H2O <=> Deoxyguanosine + Orthophosphate (R01968, EC 3.1.3.5). Catalysed by 5'-nucleotidase: A8L33_02145, A8L33_05725; 5'-nucleotidase: A8L33_02740.
* Deoxyguanosine <=> Guanine. Deoxyguanosine + Orthophosphate <=> Guanine + 2-Deoxy-D-ribose 1-phosphate (R01969, EC 2.4.2.1). Catalysed by purine-nucleoside phosphorylase: A8L33_07290.
* Dihydrofolate <=> Folate. Dihydrofolate + NAD+ <=> Folate + NADH + H+ (R02235, EC 1.5.1.3). Catalysed by dihydrofolate reductase: A8L33_08475.
* Folate <=> Tetrahydrofolate. Tetrahydrofolate + 2 NAD+ <=> Folate + 2 NADH + 2 H+ (R00937, EC 1.5.1.3). Catalysed by dihydrofolate reductase: A8L33_08475.
* Tetrahydrofolate <=> 10-Formyltetrahydrofolate. 10-Formyltetrahydrofolate + H2O <=> Formate + Tetrahydrofolate (R00944, EC 3.5.1.10). Catalysed by formyltetrahydrofolate deformylase: A8L33_02605.
* Folinic acid <=> 5,10-Methenyltetrahydrofolate. ATP + Folinic acid + H+ <=> ADP + Orthophosphate + 5,10-Methenyltetrahydrofolate (R02301, EC 6.3.3.2). Catalysed by 5-formyltetrahydrofolate cyclo-ligase: A8L33_13110.
* Tetrahydrofolate <=> 10-Formyltetrahydrofolate. L-Methionyl-tRNA + 10-Formyltetrahydrofolate <=> Tetrahydrofolate + N-Formylmethionyl-tRNA (R03940, EC 2.1.2.9). Catalysed by methionyl-tRNA formyltransferase: A8L33_10155.
* Tetrahydrofolate <=> 5,10-Methenyltetrahydrofolate. 5'-Phosphoribosylglycinamide + 5,10-Methenyltetrahydrofolate + H2O <=> 5'-Phosphoribosyl-N-formylglycinamide + Tetrahydrofolate (R04326, EC 2.1.2.2). Catalysed by phosphoribosylglycinamide formyltransferase 1: A8L33_06885.
* Folate <=> Tetrahydrofolate. Tetrahydrofolate + 2 NADP+ <=> Folate + 2 NADPH + 2 H+ (R00940, EC 1.5.1.3). Catalysed by dihydrofolate reductase: A8L33_08475.
* Dihydrofolate <=> Folate. Dihydrofolate + NADP+ <=> Folate + NADPH + H+ (R02236, EC 1.5.1.3). Catalysed by dihydrofolate reductase: A8L33_08475.
* L-Methionine <=> Methanethiol. O-Acetyl-L-homoserine + Methanethiol <=> L-Methionine + Acetate (R00651, EC 2.5.1.49). Catalysed by O-acetylhomoserine (thiol)-lyase: A8L33_07755, A8L33_10130, A8L33_14035.
* Thiosulfate <=> Sulfite. Thiosulfate + Cyanide ion <=> Sulfite + Thiocyanate (R01931, EC 2.8.1.1). Catalysed by thiosulfate/3-mercaptopyruvate sulfurtransferase: A8L33_12785; thiosulfate sulfurtransferase: A8L33_03310.
* Adenylyl sulfate <=> P1,P4-Bis(5'-adenosyl)tetraphosphate. Adenylyl sulfate + ATP <=> Sulfate + P1,P4-Bis(5'-adenosyl)tetraphosphate (R01618, EC 2.7.7.53). Catalysed by ATP adenylyltransferase: A8L33_09910.
* Adenosine <=> Adenine. Adenosine + Orthophosphate <=> Adenine + alpha-D-Ribose 1-phosphate (R01561, EC 2.4.2.1). Catalysed by purine-nucleoside phosphorylase: A8L33_07290.
* AMP <=> Adenine. AMP + Diphosphate <=> Adenine + 5-Phospho-alpha-D-ribose 1-diphosphate (R00190, EC 2.4.2.7). Catalysed by adenine phosphoribosyltransferase: A8L33_04265.
* P1,P4-Bis(5'-adenosyl)tetraphosphate <=> ADP. ADP + ATP <=> Orthophosphate + P1,P4-Bis(5'-adenosyl)tetraphosphate (R00126, EC 2.7.7.53). Catalysed by ATP adenylyltransferase: A8L33_09910.
* 3',5'-Cyclic AMP <=> AMP. 3',5'-Cyclic AMP + H2O <=> AMP (R00191, EC 3.1.4.53). Catalysed by 3',5'-cyclic-AMP phosphodiesterase: A8L33_08315, A8L33_12740.
* dATP <=> dADP. dATP + Pyruvate <=> dADP + Phosphoenolpyruvate (R01138, EC 2.7.1.40). Catalysed by pyruvate kinase: A8L33_10235.
* dADP <=> dAMP. ATP + dAMP <=> ADP + dADP (R01547, EC 2.7.4.3). Catalysed by adenylate kinase: A8L33_05940.
* dAMP <=> Deoxyadenosine. dAMP + H2O <=> Deoxyadenosine + Orthophosphate (R02088, EC 3.1.3.5). Catalysed by 5'-nucleotidase: A8L33_02145, A8L33_05725; 5'-nucleotidase: A8L33_02740.
* Deoxyadenosine <=> Deoxyinosine. Deoxyadenosine + H2O <=> Deoxyinosine + Ammonia (R02556, EC 3.5.4.4). Catalysed by adenosine deaminase: A8L33_07220.
* Deoxyadenosine <=> Adenine. Deoxyadenosine + Orthophosphate <=> Adenine + 2-Deoxy-D-ribose 1-phosphate (R02557, EC 2.4.2.1). Catalysed by purine-nucleoside phosphorylase: A8L33_07290.
* Methanesulfonic acid <=> Sulfite. Methanesulfonic acid + Reduced FMN + Oxygen <=> FMN + Sulfite + H2O + Formaldehyde (R10206, EC 1.14.14.34, 1.14.14.5). Catalysed by FMN reductase: A8L33_05190, A8L33_08380.
* 1-(5'-Phosphoribosyl)-5-amino-4-imidazolecarboxamide <=> 5-Amino-4-imidazolecarboxyamide. 1-(5'-Phosphoribosyl)-5-amino-4-imidazolecarboxamide + Diphosphate <=> 5-Amino-4-imidazolecarboxyamide + 5-Phospho-alpha-D-ribose 1-diphosphate (R04378, EC 2.4.2.7). Catalysed by adenine phosphoribosyltransferase: A8L33_04265.
* Hypoxanthine <=> Adenine. Adenine + H2O <=> Hypoxanthine + Ammonia (R01244, EC 3.5.4.2). Catalysed by adenine deaminase: A8L33_04345.
* Hypoxanthine <=> Deoxyinosine. Deoxyinosine + Orthophosphate <=> Hypoxanthine + 2-Deoxy-D-ribose 1-phosphate (R02748, EC 2.4.2.1). Catalysed by purine-nucleoside phosphorylase: A8L33_07290.
* IMP <=> Hypoxanthine. IMP + Diphosphate <=> Hypoxanthine + 5-Phospho-alpha-D-ribose 1-diphosphate (R01132, EC 2.4.2.8). Catalysed by hypoxanthine phosphoribosyltransferase: A8L33_04835.
* IMP <=> GMP. IMP + Ammonia + NADP+ <=> GMP + NADPH + H+ (R01134, EC 1.7.1.7). Catalysed by GMP reductase: A8L33_07715.
* Dimethylallyl diphosphate <=> tRNA containing 6-isopentenyladenosine. Dimethylallyl diphosphate + tRNA adenine <=> Diphosphate + tRNA containing 6-isopentenyladenosine (R01122, EC 2.5.1.75). Catalysed by tRNA dimethylallyltransferase: A8L33_08550.
* 3-Methyl-2-oxobutanoic acid <=> L-Valine. L-Valine + Pyruvate <=> 3-Methyl-2-oxobutanoic acid + L-Alanine (R01215, EC 2.6.1.66). Catalysed by alanine-synthesizing transaminase: A8L33_07630.
* 3-Methyl-2-oxobutanoic acid <=> L-Valine. L-Valine + H2O + NAD+ <=> 3-Methyl-2-oxobutanoic acid + Ammonia + NADH + H+ (R01434, EC 1.4.1.9). Catalysed by leucine dehydrogenase: A8L33_13035.
* 3-Methyl-2-oxobutanoic acid <=> [Dihydrolipoyllysine-residue (2-methylpropanoyl)transferase] S-(2-methylpropanoyl)dihydrolipoyllysine. 3-Methyl-2-oxobutanoic acid + Enzyme N6-(lipoyl)lysine <=> [Dihydrolipoyllysine-residue (2-methylpropanoyl)transferase] S-(2-methylpropanoyl)dihydrolipoyllysine + CO2 (R01701, EC 1.2.4.4). Catalysed by 2-oxoisovalerate dehydrogenase E1 component subunit alpha: A8L33_03065, A8L33_09660; 2-oxoisovalerate dehydrogenase E1 component subunit beta: A8L33_03060, A8L33_09665.
* 2-Oxobutanoate <=> 2-(alpha-Hydroxypropyl)thiamine diphosphate. 2-Oxobutanoate + Thiamin diphosphate <=> 2-(alpha-Hydroxypropyl)thiamine diphosphate + CO2 (R10996, EC 1.2.4.4). Catalysed by 2-oxoisovalerate dehydrogenase E1 component subunit alpha: A8L33_03065, A8L33_09660; 2-oxoisovalerate dehydrogenase E1 component subunit beta: A8L33_03060, A8L33_09665.
* 2-(alpha-Hydroxypropyl)thiamine diphosphate <=> Enzyme N6-(S-propyldihydrolipoyl)lysine. 2-(alpha-Hydroxypropyl)thiamine diphosphate + Enzyme N6-(lipoyl)lysine <=> Enzyme N6-(S-propyldihydrolipoyl)lysine + Thiamin diphosphate (R10997, EC 1.2.4.4). Catalysed by 2-oxoisovalerate dehydrogenase E1 component subunit alpha: A8L33_03065, A8L33_09660; 2-oxoisovalerate dehydrogenase E1 component subunit beta: A8L33_03060, A8L33_09665.
* (S)-3-Methyl-2-oxopentanoic acid <=> L-Isoleucine. L-Isoleucine + NAD+ + H2O <=> (S)-3-Methyl-2-oxopentanoic acid + Ammonia + NADH + H+ (R02196, EC 1.4.1.9). Catalysed by leucine dehydrogenase: A8L33_13035.
* (S)-3-Methyl-2-oxopentanoic acid <=> [Dihydrolipoyllysine-residue (2-methylpropanoyl)transferase] S-(2-methylbutanoyl)dihydrolipoyllysine. (S)-3-Methyl-2-oxopentanoic acid + Enzyme N6-(lipoyl)lysine <=> [Dihydrolipoyllysine-residue (2-methylpropanoyl)transferase] S-(2-methylbutanoyl)dihydrolipoyllysine + CO2 (R04225, EC 1.2.4.4). Catalysed by 2-oxoisovalerate dehydrogenase E1 component subunit alpha: A8L33_03065, A8L33_09660; 2-oxoisovalerate dehydrogenase E1 component subunit beta: A8L33_03060, A8L33_09665.
* (S)-2-Methylbutanoyl-CoA <=> [Dihydrolipoyllysine-residue (2-methylpropanoyl)transferase] S-(2-methylbutanoyl)dihydrolipoyllysine. (S)-2-Methylbutanoyl-CoA + Enzyme N6-(dihydrolipoyl)lysine <=> CoA + [Dihydrolipoyllysine-residue (2-methylpropanoyl)transferase] S-(2-methylbutanoyl)dihydrolipoyllysine (R03174, EC 2.3.1.168). Catalysed by 2-oxoisovalerate dehydrogenase E2 component (dihydrolipoyl transacylase): A8L33_03055, A8L33_09670.
* alpha-D-Glucose <=> D-Fructose (R00878, EC 5.3.1.5). Catalysed by xylose isomerase: A8L33_05340.
* D-Fructose <=> D-Fructose 6-phosphate. ATP + D-Fructose <=> ADP + D-Fructose 6-phosphate (R00760, EC 2.7.1.4). Catalysed by fructokinase: A8L33_00345.
* D-Fructose 1-phosphate <=> Glycerone phosphate. D-Fructose 1-phosphate <=> Glycerone phosphate + D-Glyceraldehyde (R02568, EC 4.1.2.13). Catalysed by fructose-bisphosphate aldolase, class II: A8L33_12360.
* D-Fructose 1-phosphate <=> D-Fructose 1,6-bisphosphate. ATP + D-Fructose 1-phosphate <=> ADP + D-Fructose 1,6-bisphosphate (R13203, EC 2.7.1.56). Catalysed by 1-phosphofructokinase: A8L33_11560.
* D-Fructose <=> D-Fructose 1-phosphate. Protein N(pi)-phospho-L-histidine + D-Fructose <=> Protein histidine + D-Fructose 1-phosphate (R03232, EC 2.7.1.202). Catalysed by fructose PTS system EIIBC or EIIC component: A8L33_11555.
* alpha-D-Glucose <=> beta-D-Glucose (R01602, EC 5.1.3.3). Catalysed by aldose 1-epimerase: A8L33_01240.
* beta-D-Glucose <=> beta-D-Glucose 6-phosphate. ATP + beta-D-Glucose <=> ADP + beta-D-Glucose 6-phosphate (R01600, EC 2.7.1.2). Catalysed by glucokinase: A8L33_02155; glucokinase: A8L33_09085.
* beta-D-Glucose <=> beta-D-Glucose 6-phosphate. Polyphosphate + beta-D-Glucose <=> Polyphosphate + beta-D-Glucose 6-phosphate (R02187, EC 2.7.1.63). Catalysed by polyphosphate glucokinase: A8L33_10590.
* alpha-D-Glucose <=> Dextrin. Dextrin + H2O <=> D-Glucose + Dextrin (R01791, EC 3.2.1.10). Catalysed by oligo-1,6-glucosidase: A8L33_03130.
* CTP <=> CMP. CTP + H2O <=> CMP + Diphosphate (R00515, EC 3.6.1.-). Catalysed by nucleoside triphosphate pyrophosphatase: A8L33_07305.
* CMP <=> Cytidine. CMP + H2O <=> Cytidine + Orthophosphate (R00511, EC 3.1.3.5). Catalysed by 5'-nucleotidase: A8L33_02145, A8L33_05725; 5'-nucleotidase: A8L33_02740.
* Cytidine <=> Uridine. Cytidine + H2O <=> Uridine + Ammonia (R01878, EC 3.5.4.5). Catalysed by cytidine deaminase: A8L33_07210.
* CDP <=> CMP. ATP + CMP <=> ADP + CDP (R00512, EC 2.7.4.25). Catalysed by CMP/dCMP kinase: A8L33_08795.
* dCTP <=> dUTP. dCTP + H2O <=> dUTP + Ammonia (R02325, EC 3.5.4.13). Catalysed by dCTP deaminase: A8L33_02890.
* dUDP <=> dUMP. ATP + dUMP <=> ADP + dUDP (R02098, EC 2.7.4.9). Catalysed by dTMP kinase: A8L33_13750.
* L-Serine <=> Dehydroalanine. L-Serine <=> Dehydroalanine + H2O (R00590, EC 4.3.1.17). Catalysed by L-serine dehydratase: A8L33_01195.
* L-Serine <=> 5,10-Methylenetetrahydromethanopterin. L-Serine + 5,6,7,8-Tetrahydromethanopterin <=> 5,10-Methylenetetrahydromethanopterin + Glycine + H2O (R09099, EC 2.1.2.1). Catalysed by glycine hydroxymethyltransferase: A8L33_06950.
* Chitobiose <=> N-Acetyl-D-glucosamine. Chitobiose + H2O <=> 2 N-Acetyl-D-glucosamine (R00022, EC 3.2.1.52). Catalysed by beta-N-acetylhexosaminidase: A8L33_10860.
* Uroporphyrinogen I <=> Coproporphyrinogen I. Uroporphyrinogen I <=> Coproporphyrinogen I + 4 CO2 (R04972, EC 4.1.1.37). Catalysed by uroporphyrinogen decarboxylase: A8L33_13045.
* Heme <=> Heme O. Heme + H2O + trans,trans-Farnesyl diphosphate <=> Heme O + Diphosphate (R07411, EC 2.5.1.141). Catalysed by heme o synthase: A8L33_09500.
* Heme O <=> Heme A. Heme O + H2O + 2 Acceptor <=> Heme A + 2 Reduced acceptor (R07412, EC 1.17.99.9). Catalysed by heme a synthase: A8L33_09510.
* Heme <=> Biliverdin. Heme + 6 Reduced ferredoxin + 3 Oxygen + 6 H+ <=> Biliverdin + Fe2+ + CO + 6 Oxidized ferredoxin + 3 H2O (R11579, EC 1.14.15.20). Catalysed by heme oxygenase (biliverdin-producing, ferredoxin): A8L33_02940.
* Hydroxyproline <=> L-1-Pyrroline-3-hydroxy-5-carboxylate. Hydroxyproline + NAD+ <=> L-1-Pyrroline-3-hydroxy-5-carboxylate + NADH + H+ (R03291, EC 1.5.1.2). Catalysed by pyrroline-5-carboxylate reductase: A8L33_00640.
* Hydroxyproline <=> L-1-Pyrroline-3-hydroxy-5-carboxylate. Hydroxyproline + NADP+ <=> L-1-Pyrroline-3-hydroxy-5-carboxylate + NADPH + H+ (R03293, EC 1.5.1.2). Catalysed by pyrroline-5-carboxylate reductase: A8L33_00640.
* alpha-D-Ribose 1-phosphate <=> D-Ribose 5-phosphate (R01057, EC 5.4.2.2). Catalysed by phosphoglucomutase: A8L33_01635.
* UMP <=> UTP. UTP + H2O <=> UMP + Diphosphate (R00662, EC 3.6.1.-). Catalysed by nucleoside triphosphate pyrophosphatase: A8L33_07305.
* UMP <=> Uridine. UMP + H2O <=> Uridine + Orthophosphate (R00963, EC 3.1.3.5). Catalysed by 5'-nucleotidase: A8L33_02145, A8L33_05725; 5'-nucleotidase: A8L33_02740.
* UMP <=> Uracil. UMP + Diphosphate <=> Uracil + 5-Phospho-alpha-D-ribose 1-diphosphate (R00966, EC 2.4.2.9). Catalysed by uracil phosphoribosyltransferase: A8L33_00655; pyrimidine operon attenuation protein / uracil phosphoribosyltransferase: A8L33_10070.
* Thiamin diphosphate <=> Thiamin monophosphate. Thiamin diphosphate + H2O <=> Thiamin monophosphate + Orthophosphate (R00615, EC 3.6.1.-). Catalysed by ribosome biogenesis GTPase / thiamine phosphate phosphatase: A8L33_07690.
* Thiamin diphosphate <=> Thiamin triphosphate. Thiamin diphosphate + ADP <=> Thiamin triphosphate + AMP (R11319, EC 2.7.4.3). Catalysed by adenylate kinase: A8L33_05940.
* Inositol 1-phosphate <=> myo-Inositol. Inositol 1-phosphate + H2O <=> myo-Inositol + Orthophosphate (R01185, EC 3.1.3.25). Catalysed by myo-inositol-1(or 4)-monophosphatase: A8L33_00320.
* Menaquinone <=> Menaquinol. Menaquinone + H+ + NADH <=> Menaquinol + NAD+ (R02964, EC 1.6.5.2). Catalysed by NAD(P)H dehydrogenase (quinone): A8L33_01070.
* 4-Hydroxybenzoate <=> 3,4-Dihydroxybenzoate. 4-Hydroxybenzoate + Oxygen + NADPH + H+ <=> 3,4-Dihydroxybenzoate + NADP+ + H2O (R01298, EC 1.14.13.2). Catalysed by p-hydroxybenzoate 3-monooxygenase: A8L33_02580.
* 2-Polyprenyl-6-methoxy-1,4-benzoquinone <=> 2-Polyprenyl-3-methyl-6-methoxy-1,4-benzoquinone. 2-Polyprenyl-6-methoxy-1,4-benzoquinone + S-Adenosyl-L-methionine <=> 2-Polyprenyl-3-methyl-6-methoxy-1,4-benzoquinone + S-Adenosyl-L-homocysteine (R08774). Catalysed by demethylmenaquinone methyltransferase / 2-methoxy-6-polyprenyl-1,4-benzoquinol methylase: A8L33_00415.
* Links Ubiquinol and Ubiquinone. 2 Ubiquinol + Oxygen + 4 H+ <=> 2 Ubiquinone + 2 H2O + 4 H+ (R11325, EC 7.1.1.7). Catalysed by cytochrome bd ubiquinol oxidase subunit I: A8L33_14705; cytochrome bd ubiquinol oxidase subunit II: A8L33_14710.
* meso-2,6-Diaminoheptanedioate <=> UDP-N-acetylmuramoyl-L-alanyl-gamma-D-glutamyl-meso-2,6-diaminopimelate. ATP + UDP-N-acetylmuramoyl-L-alanyl-D-glutamate + meso-2,6-Diaminoheptanedioate <=> ADP + Orthophosphate + UDP-N-acetylmuramoyl-L-alanyl-gamma-D-glutamyl-meso-2,6-diaminopimelate (R02788, EC 6.3.2.13). Catalysed by UDP-N-acetylmuramoyl-L-alanyl-D-glutamate--2,6-diaminopimelate ligase: A8L33_08170.
* UDP-N-acetylmuramoyl-L-alanyl-gamma-D-glutamyl-meso-2,6-diaminopimelate <=> UDP-N-acetylmuramoyl-L-alanyl-D-glutamyl-6-carboxy-L-lysyl-D-alanyl-D-alanine. ATP + UDP-N-acetylmuramoyl-L-alanyl-gamma-D-glutamyl-meso-2,6-diaminopimelate + D-Alanyl-D-alanine <=> ADP + Orthophosphate + UDP-N-acetylmuramoyl-L-alanyl-D-glutamyl-6-carboxy-L-lysyl-D-alanyl-D-alanine (R04617, EC 6.3.2.10). Catalysed by UDP-N-acetylmuramoyl-tripeptide--D-alanyl-D-alanine ligase: A8L33_09145.
* UDP-N-acetylmuramoyl-L-alanyl-D-glutamyl-6-carboxy-L-lysyl-D-alanyl-D-alanine <=> Undecaprenyl-diphospho-N-acetylmuramoyl-L-alanyl-D-glutamyl-meso-2,6-diaminopimeloyl-D-alanyl-D-alanine. UDP-N-acetylmuramoyl-L-alanyl-D-glutamyl-6-carboxy-L-lysyl-D-alanyl-D-alanine + di-trans,poly-cis-Undecaprenyl phosphate <=> UMP + Undecaprenyl-diphospho-N-acetylmuramoyl-L-alanyl-D-glutamyl-meso-2,6-diaminopimeloyl-D-alanyl-D-alanine (R05630, EC 2.7.8.13). Catalysed by phospho-N-acetylmuramoyl-pentapeptide-transferase: A8L33_09150.
* Undecaprenyl-diphospho-N-acetylmuramoyl-L-alanyl-D-glutamyl-meso-2,6-diaminopimeloyl-D-alanyl-D-alanine <=> Undecaprenyl-diphospho-N-acetylmuramoyl-(N-acetylglucosamine)-L-alanyl-D-glutamyl-meso-2,6-diaminopimeloyl-D-alanyl-D-alanine. Undecaprenyl-diphospho-N-acetylmuramoyl-L-alanyl-D-glutamyl-meso-2,6-diaminopimeloyl-D-alanyl-D-alanine + UDP-N-acetyl-alpha-D-glucosamine <=> Undecaprenyl-diphospho-N-acetylmuramoyl-(N-acetylglucosamine)-L-alanyl-D-glutamyl-meso-2,6-diaminopimeloyl-D-alanyl-D-alanine + UDP (R05032, EC 2.4.1.227). Catalysed by UDP-N-acetylglucosamine--N-acetylmuramyl-(pentapeptide) pyrophosphoryl-undecaprenol N-acetylglucosamine transferase: A8L33_09165.
* Sucrose <=> D-Glucose + D-Fructose. Sucrose + H2O <=> D-Fructose + D-Glucose (R00801, EC 3.2.1.10, 3.2.1.20, 3.2.1.26). Catalysed by oligo-1,6-glucosidase: A8L33_03130; alpha-glucosidase: A8L33_00360, A8L33_01200, A8L33_04260; beta-fructofuranosidase: A8L33_06055.
* Sucrose <=> D-Fructose. Sucrose + Amylose <=> D-Fructose + Amylose (R01823, EC 2.4.1.4). Catalysed by amylosucrase: A8L33_01210.
* alpha,alpha-Trehalose <=> D-Glucose. alpha,alpha-Trehalose + Orthophosphate <=> D-Glucose + beta-D-Glucose 1-phosphate (R02727, EC 2.4.1.64). Catalysed by alpha,alpha-trehalose phosphorylase: A8L33_13880.
* UDP-glucose <=> alpha,alpha'-Trehalose 6-phosphate. UDP-glucose + alpha-D-Glucose 6-phosphate <=> UDP + alpha,alpha'-Trehalose 6-phosphate (R02737, EC 2.4.1.15). Catalysed by trehalose 6-phosphate synthase: A8L33_11650.
* alpha,alpha'-Trehalose 6-phosphate <=> alpha,alpha-Trehalose. alpha,alpha'-Trehalose 6-phosphate + H2O <=> alpha,alpha-Trehalose + Orthophosphate (R02778, EC 3.1.3.12). Catalysed by trehalose 6-phosphate phosphatase: A8L33_11645.
* Cellobiose <=> D-Glucose. Cellobiose + H2O <=> 2 D-Glucose (R00306, EC 3.2.1.21). Catalysed by beta-glucosidase: A8L33_00880, A8L33_03395, A8L33_04425.
* Cellulose <=> Cellodextrin. Cellulose + H2O <=> Cellulose + Cellodextrin (R11307, EC 3.2.1.4). Catalysed by endoglucanase: A8L33_06025.
* Cellodextrin <=> Cellobiose. Cellodextrin + (n-2) H2O <=> (n-2) D-Glucose + Cellobiose (R02887, EC 3.2.1.21). Catalysed by beta-glucosidase: A8L33_00880, A8L33_03395, A8L33_04425.
* Cellodextrin <=> Cellobiose (R11308, EC 3.2.1.4). Catalysed by endoglucanase: A8L33_06025.
* beta-D-Glucoside <=> D-Glucose. beta-D-Glucoside + H2O <=> D-Glucose + ROH (R03527, EC 3.2.1.21). Catalysed by beta-glucosidase: A8L33_00880, A8L33_03395, A8L33_04425.
* 5-Dehydro-4-deoxy-D-glucarate <=> 2,5-Dioxopentanoate. 5-Dehydro-4-deoxy-D-glucarate <=> 2,5-Dioxopentanoate + H2O + CO2 (R02279, EC 4.2.1.41). Catalysed by 5-dehydro-4-deoxyglucarate dehydratase: A8L33_01710.
* L-Xylulose <=> L-Xylulose 1-phosphate. ATP + L-Xylulose <=> ADP + L-Xylulose 1-phosphate (R01902, EC 2.7.1.5). Catalysed by rhamnulokinase: A8L33_01920.
* L-Arabinose <=> L-Ribulose (R01761, EC 5.3.1.4). Catalysed by L-arabinose isomerase: A8L33_01245.
* O-Succinyl-L-homoserine <=> 2-Oxobutanoate. O-Succinyl-L-homoserine + H2O <=> 2-Oxobutanoate + Succinate + Ammonia (R00999, EC 2.5.1.48). Catalysed by cystathionine gamma-synthase: A8L33_05265.
* O-Succinyl-L-homoserine <=> L-Homocysteine. O-Succinyl-L-homoserine + Hydrogen sulfide <=> L-Homocysteine + Succinate (R01288, EC 2.5.1.48). Catalysed by cystathionine gamma-synthase: A8L33_05265.
* (Indol-3-yl)acetamide <=> Indole-3-acetate. (Indol-3-yl)acetamide + H2O <=> Indole-3-acetate + Ammonia (R03096, EC 3.5.1.4). Catalysed by amidase: A8L33_00285, A8L33_04300.
* 3-Oxoadipyl-CoA <=> 3-Oxoadipate. Succinyl-CoA + 3-Oxoadipate <=> Succinate + 3-Oxoadipyl-CoA (R02990, EC 2.8.3.6). Catalysed by 3-oxoadipate CoA-transferase, alpha subunit: A8L33_01295; 3-oxoadipate CoA-transferase, beta subunit: A8L33_01290.
* L-Formylkynurenine <=> Formylanthranilate. L-Formylkynurenine + H2O <=> Formylanthranilate + L-Alanine (R03936, EC 3.7.1.3). Catalysed by kynureninase: A8L33_04745.
* Anthranilate <=> L-Kynurenine. L-Kynurenine + H2O <=> Anthranilate + L-Alanine (R00987, EC 3.7.1.3). Catalysed by kynureninase: A8L33_04745.
* 3-Hydroxyanthranilate <=> Cinnavalininate. 2 3-Hydroxyanthranilate + 4 Oxygen <=> Cinnavalininate + 2 Superoxide + 2 Hydrogen peroxide + 2 H+ (R02670, EC 1.11.1.21, 1.11.1.6). Catalysed by catalase: A8L33_12295; catalase-peroxidase: A8L33_07550.
* Nicotinate D-ribonucleotide <=> Nicotinate. Nicotinate D-ribonucleotide + Diphosphate + ADP + Orthophosphate <=> Nicotinate + 5-Phospho-alpha-D-ribose 1-diphosphate + ATP + H2O + H+ (R01724, EC 6.3.4.21). Catalysed by nicotinate phosphoribosyltransferase: A8L33_11855.
* Nicotinate <=> Nicotinamide. Nicotinamide + H2O <=> Nicotinate + Ammonia (R01268, EC 3.5.1.19). Catalysed by nicotinamidase/pyrazinamidase: A8L33_13725.
* Nicotinate D-ribonucleotide <=> Deamino-NAD+. Deamino-NAD+ + H2O <=> AMP + Nicotinate D-ribonucleotide (R03004, EC 3.6.1.22). Catalysed by NAD+ diphosphatase: A8L33_11985.
* Nicotinate D-ribonucleotide <=> Nicotinate D-ribonucleoside. Nicotinate D-ribonucleotide + H2O <=> Nicotinate D-ribonucleoside + Orthophosphate (R03346, EC 3.1.3.5). Catalysed by 5'-nucleotidase: A8L33_02145, A8L33_05725; 5'-nucleotidase: A8L33_02740.
* Nicotinate D-ribonucleoside <=> Nicotinate. Nicotinate D-ribonucleoside + Orthophosphate <=> Nicotinate + alpha-D-Ribose 1-phosphate + H+ (R02295, EC 2.4.2.1). Catalysed by purine-nucleoside phosphorylase: A8L33_07290.
* NAD+ <=> NADP+. ATP + NAD+ <=> ADP + NADP+ (R00104, EC 2.7.1.23). Catalysed by NAD+ kinase: A8L33_08745.
* dGDP <=> dGTP. dGTP + Pyruvate <=> dGDP + Phosphoenolpyruvate (R01858, EC 2.7.1.40). Catalysed by pyruvate kinase: A8L33_10235.
* dGDP <=> dGMP. ATP + dGMP <=> ADP + dGDP (R02090, EC 2.7.4.8). Catalysed by guanylate kinase: A8L33_10105.
* dCDP <=> dCMP. ATP + dCMP <=> ADP + dCDP (R01665, EC 2.7.4.25). Catalysed by CMP/dCMP kinase: A8L33_08795.
* 4-Methyl-2-oxopentanoate <=> L-Leucine. L-Leucine + H2O + NAD+ <=> 4-Methyl-2-oxopentanoate + Ammonia + NADH + H+ (R01088, EC 1.4.1.9). Catalysed by leucine dehydrogenase: A8L33_13035.
* Links Enzyme N6-(lipoyl)lysine + 4-Methyl-2-oxopentanoate and [Dihydrolipoyllysine-residue (2-methylpropanoyl)transferase] S-(3-methylbutanoyl)dihydrolipoyllysine. 4-Methyl-2-oxopentanoate + Enzyme N6-(lipoyl)lysine <=> [Dihydrolipoyllysine-residue (2-methylpropanoyl)transferase] S-(3-methylbutanoyl)dihydrolipoyllysine + CO2 (R01702, EC 1.2.4.4). Catalysed by 2-oxoisovalerate dehydrogenase E1 component subunit alpha: A8L33_03065, A8L33_09660; 2-oxoisovalerate dehydrogenase E1 component subunit beta: A8L33_03060, A8L33_09665.
* L-Alanine <=> Pyruvate. L-Alanine + NAD+ + H2O <=> Pyruvate + Ammonia + NADH + H+ (R00396, EC 1.4.1.1). Catalysed by alanine dehydrogenase: A8L33_08140.
* L-Alanine <=> D-Alanine (R00401, EC 5.1.1.1). Catalysed by alanine racemase: A8L33_06515, A8L33_10450, A8L33_10455.
* 4-Guanidinobutanamide <=> 4-Guanidinobutanoate. 4-Guanidinobutanamide + H2O <=> 4-Guanidinobutanoate + Ammonia (R03180, EC 3.5.1.4). Catalysed by amidase: A8L33_00285, A8L33_04300.
* Indole <=> L-Tryptophan. L-Serine + Indole <=> L-Tryptophan + H2O (R00674, EC 4.2.1.20). Catalysed by tryptophan synthase alpha chain: A8L33_10215; tryptophan synthase beta chain: A8L33_10210.
* Pyridoxal phosphate <=> Pyridoxamine phosphate. Pyridoxamine phosphate + H2O + Oxygen <=> Pyridoxal phosphate + Ammonia + Hydrogen peroxide (R00277, EC 1.4.3.5). Catalysed by pyridoxamine 5'-phosphate oxidase: A8L33_04970.
* Pyridoxamine phosphate <=> Pyridoxamine. ATP + Pyridoxamine <=> ADP + Pyridoxamine phosphate (R02493, EC 2.7.1.35). Catalysed by pyridoxine kinase: A8L33_09920.
* D-Gluconic acid <=> 6-Phospho-D-gluconate. ATP + D-Gluconic acid <=> ADP + 6-Phospho-D-gluconate (R01737, EC 2.7.1.12). Catalysed by gluconokinase: A8L33_12635.
* O-Phospho-L-serine <=> L-Cysteine. O-Phospho-L-serine + Hydrogen sulfide <=> L-Cysteine + Orthophosphate (R07274, EC 2.5.1.47). Catalysed by cysteine synthase: A8L33_08030, A8L33_08035.
* Thymine <=> Thymidine. Thymidine + Orthophosphate <=> Thymine + 2-Deoxy-D-ribose 1-phosphate (R01570, EC 2.4.2.4). Catalysed by thymidine phosphorylase: A8L33_07215.
* Thymidine <=> dTMP. ATP + Thymidine <=> ADP + dTMP (R01567, EC 2.7.1.21). Catalysed by thymidine kinase: A8L33_13840.
* dTTP <=> dTMP. dTTP + H2O <=> dTMP + Diphosphate (R11323, EC 3.6.1.-). Catalysed by nucleoside triphosphate pyrophosphatase: A8L33_07305.
* Thymidine <=> dTMP. dTMP + H2O <=> Thymidine + Orthophosphate (R01569, EC 3.1.3.5). Catalysed by 5'-nucleotidase: A8L33_02145, A8L33_05725; 5'-nucleotidase: A8L33_02740.
* 3-Oxopimeloyl-CoA <=> Glutaryl-CoA. 3-Oxopimeloyl-CoA + CoA <=> Glutaryl-CoA + Acetyl-CoA (R05586, EC 2.3.1.16). Catalysed by acetyl-CoA acyltransferase: A8L33_02150, A8L33_09840.
